Cardiolipin Biosynthesis CL(18:1(11Z)/20:4(5Z,8Z,11Z,14Z)/18:1(9Z)/16:1(9Z)) (SMP0094190, PW095211)

Organism: Rattus norvegicus
Category: Metabolic

Summary
Cardiolipin (CL) is an important component of the inner mitochondrial membrane where it constitutes about 20% of the total lipid composition. It is essential for the optimal function of numerous enzymes that are involved in mitochondrial energy metabolism (Wikipedia). Cardiolipin biosynthesis occurs mainly in the mitochondria, but there also exists an alternative synthesis route for CDP-diacylglycerol that takes place in the endoplasmic reticulum. This second route may supplement this pathway. All membrane-localized enzymes are coloured dark green in the image. First, dihydroxyacetone phosphate (or glycerone phosphate) from glycolysis is used by the cytosolic enzyme glycerol-3-phosphate dehydrogenase [NAD(+)] to synthesize sn-glycerol 3-phosphate. Second, the mitochondrial outer membrane enzyme glycerol-3-phosphate acyltransferase esterifies an acyl-group to the sn-1 position of sn-glycerol 3-phosphate to form 1-acyl-sn-glycerol 3-phosphate (lysophosphatidic acid or LPA). Third, the enzyme 1-acyl-sn-glycerol-3-phosphate acyltransferase converts LPA into phosphatidic acid (PA or 1,2-diacyl-sn-glycerol 3-phosphate) by esterifying an acyl-group to the sn-2 position of the glycerol backbone. PA is then transferred to the inner mitochondrial membrane to continue cardiolipin synthesis. Fourth, magnesium-dependent phosphatidate cytidylyltransferase catalyzes the conversion of PA into CDP-diacylglycerol. Fifth, CDP-diacylglycerol--glycerol-3-phosphate 3-phosphatidyltransferase synthesizes phosphatidylglycerophosphate (PGP). Sixth, phosphatidylglycerophosphatase and protein-tyrosine phosphatase dephosphorylates PGP to form phosphatidylglycerol (PG). Last, cardiolipin synthase catalyzes the synthesis of cardiolipin by transferring a phosphatidyl group from a second CDP-diacylglycerol to PG. It requires a divalent metal cation cofactor.

Reactions and transport
1. NADH + Dihydroxyacetone phosphate + Hydrogen Ion => NAD + Glycerol 3-phosphate; catalyst: Glycerol-3-phosphate dehydrogenase [NAD(+)], cytoplasmic (Gpd1l)
2. Glycerol 3-phosphate + cis-Vaccenoyl-CoA => Coenzyme A + LPA(18:1(11Z)/0:0); catalyst: Glycerol-3-phosphate acyltransferase 2, mitochondrial (Gpat2)
3. Arachidonyl-CoA + LPA(18:1(11Z)/0:0) => Coenzyme A + PA(18:1(11Z)/20:4(5Z,8Z,11Z,14Z)); catalyst: 1-acylglycerol-3-phosphate O-acyltransferase 1
4. Transport: PA(18:1(11Z)/20:4(5Z,8Z,11Z,14Z)) [Mitochondrial Outer Membrane] => PA(18:1(11Z)/20:4(5Z,8Z,11Z,14Z)) [Mitochondrial Inner Membrane]
5. Cytidine triphosphate + PA(18:1(11Z)/20:4(5Z,8Z,11Z,14Z)) => CDP-DG(18:1(11Z)/20:4(5Z,8Z,11Z,14Z)) + Pyrophosphate; catalyst: Phosphatidate cytidylyltransferase (Cds2); EC 2.7.7.41
6. CDP-DG(18:1(11Z)/20:4(5Z,8Z,11Z,14Z)) + Glycerol 3-phosphate => Cytidine monophosphate + PGP(18:1(11Z)/20:4(5Z,8Z,11Z,14Z)); catalyst: CDP-diacylglycerol--glycerol-3-phosphate 3-phosphatidyltransferase (Pgs1); EC 2.7.8.5
7. Water + PGP(18:1(11Z)/20:4(5Z,8Z,11Z,14Z)) => PG(18:1(11Z)/20:4(5Z,8Z,11Z,14Z)) + Phosphate; catalyst: Phosphatidylglycerophosphatase and protein-tyrosine phosphatase 1 (Ptpmt1)
8. PG(18:1(11Z)/20:4(5Z,8Z,11Z,14Z)) + CDP-DG(18:1(9Z)/16:1(9Z)) => Cytidine monophosphate + CL(18:1(11Z)/20:4(5Z,8Z,11Z,14Z)/18:1(9Z)/16:1(9Z)); catalyst: Cardiolipin synthase (CMP-forming) (Crls1)

Linked pathways
Glycolysis via Dihydroxyacetone phosphate

Proteins
Phosphatidate cytidylyltransferase (Cds2, G3V8W2); Phosphatidylglycerophosphatase and protein-tyrosine phosphatase 1 (Ptpmt1, G3V7B6); CDP-diacylglycerol--glycerol-3-phosphate 3-phosphatidyltransferase (Pgs1, D4A5W8); Cardiolipin synthase (CMP-forming) (Crls1, Q5U2V5); Glycerol-3-phosphate dehydrogenase [NAD(+)] (Gpd1l, D3ZAP9); Glycerol-3-phosphate acyltransferase 2, mitochondrial (Gpat2, D3ZI76); 1-acylglycerol-3-phosphate O-acyltransferase 1

Metabolites
Arachidonyl-CoA; CDP-DG(18:1(11Z)/20:4(5Z,8Z,11Z,14Z)); CDP-DG(18:1(9Z)/16:1(9Z)); CL(18:1(11Z)/20:4(5Z,8Z,11Z,14Z)/18:1(9Z)/16:1(9Z)); Coenzyme A; Cytidine monophosphate; Cytidine triphosphate; Dihydroxyacetone phosphate; Glycerol 3-phosphate; Hydrogen Ion; LPA(18:1(11Z)/0:0); NAD; NADH; PA(18:1(11Z)/20:4(5Z,8Z,11Z,14Z)); PG(18:1(11Z)/20:4(5Z,8Z,11Z,14Z)); PGP(18:1(11Z)/20:4(5Z,8Z,11Z,14Z)); Phosphate; Pyrophosphate; Water; cis-Vaccenoyl-CoA